beta-Alanine metabolism in Eggerthella lenta DSM 2243
Subsystem of 479437.5 (emmamglass/PATHGENN), a genome-scale metabolic model of Eggerthella lenta DSM 2243. It holds 5 reactions and 11 genes.
The model file names no subsystems; reactions are grouped by the subsystem or pathway that their identifiers have in BiGG, VMH, KEGG or MetaCyc, so a group may be only a fragment of its pathway.
Gene identifiers with a prefix, such as mphl:MPHLCCUG_01533, appear to be sequence matches in KEGG and can belong to other species.

- 3-Hydroxypropanoyl-CoA <-> H2O + Acrylyl-CoA in the cytosol. 3-Hydroxypropionyl-CoA hydro-lyase (EC 4.2.1.116, 4.2.1.17), encoded by mphl:MPHLCCUG_01533 or aoi:AORI_2198.
- Acrylyl-CoA + FADH2 -> FAD + Propionyl-CoA in the cytosol. Propanoyl-Coa:(Acceptor) 2,3-Oxidoreductase (EC 1.3.99.3), encoded by haln:B4589_006335 or bts:Btus_1728 or mye:AB431_21785 or rpt:Rpal_2429.
- L-Aspartate + H+ -> beta-Alanine + CO2 in the cytosol. L-Aspartate 1-Carboxy-Lyase (Beta-Alanine-Forming) (EC 4.1.1.11, 4.1.1.15), encoded by ele:Elen_0149 or euc:EC1_20090.
- beta-Alanine + Pantoate + ATP -> PAN + PPi + AMP + 2 H+ in the cytosol. Pantoate:Beta-Alanine Ligase (Amp-Forming) (EC 6.3.2.1), encoded by euc:EC1_20080.
- 3-Aminopropanal + H2O + NAD <-> NADH + 2 H+ + beta-Alanine in the cytosol. 3-aminopropanal:NAD+ oxidoreductase (EC 1.2.1.-, 1.2.1.19, 1.2.1.3), encoded by ele:Elen_2479 or ele:Elen_1838.